One subsystem of SRR9220002.asm1 (Gibbons-Lab/2021_microbiome_course_data), a genome-scale metabolic model of an organism or community that the file does not name: 12 reactions and 16 genes.
The model file names no subsystems; reactions are grouped by the subsystem or pathway that their identifiers have in BiGG, VMH, KEGG or MetaCyc, so a group may be only a fragment of its pathway.

1. L-arginine transport via ABC system, EC 3.6.3.21
   L-Arginine [extracellular space] + ATP [cytosol] + H2O [cytosol] -> ADP [cytosol] + L-Arginine [cytosol] + H+ [cytosol] + Phosphate [cytosol]
   Genes: k141_28_124 or k141_28_125 or k141_28_236 or k141_28_355 or k141_7_6 or (k141_28_124 and k141_28_125) or (k141_28_124 and k141_28_125 and k141_28_235)

2. L-asparagine transport via ABC system
   L-Asparagine [extracellular space] + ATP [cytosol] + H2O [cytosol] -> ADP [cytosol] + L-Asparagine [cytosol] + H+ [cytosol] + Phosphate [cytosol]
   Genes: k141_28_124 or k141_28_125 or k141_28_236 or k141_28_355 or k141_7_6

3. Glycine transport via ABC system
   ATP [cytosol] + Glycine [extracellular space] + H2O [cytosol] -> ADP [cytosol] + Glycine [cytosol] + H+ [cytosol] + Phosphate [cytosol]
   Genes: k141_28_124 or k141_28_125 or k141_28_236 or k141_28_355 or k141_7_6

4. L-lysine transport via ABC system, EC 3.6.3.21
   ATP [cytosol] + H2O [cytosol] + L-Lysine [extracellular space] -> ADP [cytosol] + H+ [cytosol] + L-Lysine [cytosol] + Phosphate [cytosol]
   Genes: k141_28_124 or k141_28_125 or k141_28_236 or k141_28_33 or k141_28_355 or k141_7_6

5. NAabc
   ATP [cytosol] + H2O [cytosol] + Sodium [extracellular space] -> ADP [cytosol] + H+ [cytosol] + Sodium [cytosol] + Phosphate [cytosol]
   Genes: k141_20_102 or k141_20_95

6. NO3abc
   ATP [cytosol] + H2O [cytosol] + Nitrate [extracellular space] -> ADP [cytosol] + H+ [cytosol] + Nitrate [cytosol] + Phosphate [cytosol]
   Genes: k141_15_16

7. PHEabc
   ATP [cytosol] + H2O [cytosol] + L-Phenylalanine [extracellular space] -> ADP [cytosol] + H+ [cytosol] + L-Phenylalanine [cytosol] + Phosphate [cytosol]
   Genes: k141_28_124 or k141_28_125 or k141_28_236 or k141_28_355 or k141_7_6

8. Raffinose transport via ABC system (import)
   ATP [cytosol] + H2O [cytosol] + Raffinose [extracellular space] -> ADP [cytosol] + H+ [cytosol] + Phosphate [cytosol] + Raffinose [cytosol]
   Genes: k141_12_16 and k141_12_17

9. L-serine transport via ABC system
   ATP [cytosol] + H2O [cytosol] + L-Serine [extracellular space] -> ADP [cytosol] + H+ [cytosol] + Phosphate [cytosol] + L-Serine [cytosol]
   Genes: k141_28_124 or k141_28_125 or k141_28_236 or k141_28_355 or k141_7_6

10. L-threonine transport via ABC system
   ATP [cytosol] + H2O [cytosol] + L-Threonine [extracellular space] -> ADP [cytosol] + H+ [cytosol] + Phosphate [cytosol] + L-Threonine [cytosol]
   Genes: k141_28_124 or k141_28_125 or k141_28_236 or k141_28_355 or k141_7_6 or (k141_7_29 and k141_7_30 and k141_7_31 and k141_7_32)

11. TRPabc
   ATP [cytosol] + H2O [cytosol] + L-Tryptophan [extracellular space] -> ADP [cytosol] + H+ [cytosol] + Phosphate [cytosol] + L-Tryptophan [cytosol]
   Genes: k141_28_124 or k141_28_125 or k141_28_236 or k141_28_355 or k141_7_6

12. TYRabc
   ATP [cytosol] + H2O [cytosol] + L-Tyrosine [extracellular space] -> ADP [cytosol] + H+ [cytosol] + Phosphate [cytosol] + L-Tyrosine [cytosol]
   Genes: k141_28_124 or k141_28_125 or k141_28_236 or k141_28_355 or k141_7_6

Subsystem: ATP-driven transport